Propanoate metabolism in Burkholderia gladioli
Subsystem of Burkholderia.gladioli_12_model (LanCong07/maize), a genome-scale metabolic model of Burkholderia gladioli. It holds 3 reactions and 1 gene.
The model file names no subsystems; reactions are grouped by the subsystem or pathway that their identifiers have in BiGG, VMH, KEGG or MetaCyc, so a group may be only a fragment of its pathway.

1. Acetyl-CoA synthase (propionate) (ACS2), EC 6.2.1.17
   ATP + Coenzyme A + Propionate (n-C3:0) → AMP + Propanoyl-CoA + Diphosphate  (cytosol)

2. PPNDH2
   Flavin adenine dinucleotide oxidized + Propanoyl-CoA ⇌ Flavin adenine dinucleotide reduced + Propenoyl-CoA  (cytosol)
   Genes: bin2_SPAdes_re_assembly_contigs_fa_36

3. (S)-Methylmalonate semialdehyde:NAD+ oxidoreductase (CoA-propanoylating) (MMTSAO), EC 1.2.1.27
   Coenzyme A + (S)-Methylmalonate semialdehyde + Nicotinamide adenine dinucleotide → CO2 + Nicotinamide adenine dinucleotide - reduced + Propanoyl-CoA  (cytosol)
   Genes: bin2_SPAdes_re_assembly_contigs_fa_36